Thiamine metabolism in Escherichia coli P0305260 11
Subsystem of AGORA2 Escherichia coli P0305260 11, a genome-scale metabolic model of Escherichia coli P0305260 11, version 2.01. It holds 14 reactions and 14 genes.

reaction | equation | compartment | EC | gene rule | PMID
4-amino-5-hydroxymethyl-2-methylpyrimidine synthetase | 5-amino-1-(5-phospho-D-ribosyl)imidazole + Water → 4-Amino-5-hydroxymethyl-2-methylpyrimidine + glycolaldehyde + 0.5 O2 + hydrogenphosphate | cytosol | - | ECP030526011_RS21355 | -
hydroxymethylpyrimidine kinase (ATP) | 4-Amino-5-hydroxymethyl-2-methylpyrimidine + ATP → 4-Amino-2-methyl-5-phosphomethylpyrimidine + ADP + proton | cytosol | 2.7.1.49 | ECP030526011_RS11535 | -
phosphomethylpyrimidine kinase | 4-Amino-2-methyl-5-phosphomethylpyrimidine + ATP → 2-Methyl-4-amino-5-hydroxymethylpyrimidine diphosphate + ADP | cytosol | 2.7.4.7 | 1116085.3.2256_18.peg | -
thiamine-phosphate diphosphorylase | 2-Methyl-4-amino-5-hydroxymethylpyrimidine diphosphate + 4-Methyl-5-(2-phosphoethyl)-thiazole + proton → Diphosphate + Thiamin monophosphate | cytosol | 2.5.1.3 | ECP030526011_RS21350 | -
Thiamin Phosphatase | Water + Thiamin monophosphate → hydrogenphosphate + Thiamin | cytosol | 3.1.3.1, 3.1.3.100, 3.1.3.2 | - | -
thiamine kinase | ATP + Thiamin → ADP + proton + Thiamin monophosphate | cytosol | 2.7.1.89 | ECP030526011_RS06145 | -
thiamine-phosphate kinase | ATP + Thiamin monophosphate → ADP + Thiamine diphosphate | cytosol | 2.7.4.16 | ECP030526011_RS02605 | -
Thiamine-phosphate diphosphorylase | 2-Methyl-4-amino-5-hydroxymethylpyrimidine diphosphate + 4-Methyl-5-[2-(phosphonooxy)ethyl]-1,3-thiazole-2-carboxylate + 2 proton ⇌ Carbon dioxide + Diphosphate + Thiamin monophosphate | cytosol | - | 1116085.3.4272_5.peg | -
4-amino-2-methyl-5-phosphomethylpyrimidine synthetase | 5-amino-1-(5-phospho-D-ribosyl)imidazole + Water + Nicotinamide adenine dinucleotide → 4-Amino-2-methyl-5-phosphomethylpyrimidine + 2 Formate + 3 proton + Nicotinamide adenine dinucleotide - reduced | cytosol | - | - | -
4-amino-2-methyl-5-phosphomethylpyrimidine synthetase | 5-amino-1-(5-phospho-D-ribosyl)imidazole + S-Adenosyl-L-methionine → 4-Amino-2-methyl-5-phosphomethylpyrimidine + carbon monoxide + 5-Deoxyadenosine + Formate + 2 proton + L-methionine | cytosol | - | 1116085.3.4273_16.peg | -
hydroxyethylthiazole kinase | 4-Methyl-5-(2-hydroxyethyl)-thiazole + ATP → 4-Methyl-5-(2-phosphoethyl)-thiazole + ADP + proton | cytosol | 2.7.1.50 | ECP030526011_RS11540 | -
tRNA uracil 4-sulfurtransferase | Adenylyl-[ThiS protein] + S-sulfanylcysteine-[IscS protein] + Nicotinamide adenine dinucleotide phosphate - reduced ⇌ AMP + HS-[IscS protein] + Nicotinamide adenine dinucleotide phosphate + Thiocarboxy-[ThiS protein] | cytosol | - | 1116085.3.512_15.peg | -
Thiazole synthase | 1-deoxy-D-xylulose 5-phosphate + Iminoglycine + Thiocarboxy-[ThiS protein] ⇌ 2-[(2R,5Z)-2-Carboxy-4-methylthiazol-5(2H)-ylidene]ethyl phosphate + 2 Water + proton + [ThiS protein] | cytosol | - | 1116085.3.4269.peg | -
thiazole phosphate synthesis | ATP + L-cysteine + 1-deoxy-D-xylulose 5-phosphate + L-tyrosine → 4-Hydroxy-benzyl alcohol + 4-Methyl-5-(2-phosphoethyl)-thiazole + L-alanine + AMP + Carbon dioxide + Water + proton + Diphosphate | cytosol | - | ECP030526011_RS21345 and ECP030526011_RS21335 and unknown genes and ECP030526011_RS21340 | -